AGORA2 Streptococcus sanguinis SK330: Purine catabolism
Organism: Streptococcus sanguinis SK330
13 reactions and 16 genes.

- 5-amino-1-(5-phospho-D-ribosyl)imidazole-4-carboxylate + H+ -> 5-amino-1-(5-phospho-D-ribosyl)imidazole + CO2 in the cytosol. 5aizc decarboxylase (EC 4.1.1.21), encoded by (HMPREF9386_RS00650 and HMPREF9386_RS00655) or HMPREF9386_RS00655 or HMPREF9386_RS00650.
- 5-Hydroxyisourate + H2O <-> 5-Hydroxy-2-oxo-4-ureido-2,5-dihydro-1H-imidazole-5-carboxylate + H+ in the cytosol. 5-Hydroxyisourate amidohydrolase, encoded by HMPREF9386_RS08745 or WP_002915137.1.
- allantoate + H2O <-> (-)-Ureidoglycolate + Urea in the cytosol. Allantoate amidinohydrolase (EC 3.5.3.4), encoded by WP_002915938.1.
- H2O + IMP -> Inosine + phosphate in the cytosol. 5-Nucleotidase (IMP) (EC 3.1.3.5, 3.1.3.99), encoded by HMPREF9386_RS08740.
- Inosine + phosphate <-> Hypoxanthine + alpha-D-Ribose 1-phosphate in the cytosol. Purine-Nucleoside Phosphorylase (Inosine) (EC 2.4.2.1, 2.4.2.15), encoded by (HMPREF9386_RS08845 or HMPREF9386_RS08850) or (WP_002915100.1 or WP_032909800.1).
- Deoxyinosine + phosphate <-> 2-Deoxy-D-ribose 1-phosphate + Hypoxanthine in the cytosol. Purine-Nucleoside Phosphorylase (Deoxyinosine) (EC 2.4.2.1, 2.4.2.4), encoded by (HMPREF9386_RS08845 or HMPREF9386_RS08850) or (WP_002915100.1 or WP_032909800.1).
- 2-deoxyadenosine + phosphate <-> 2-Deoxy-D-ribose 1-phosphate + Adenine in the cytosol. Purine-Nucleoside Phosphorylase (Deoxyadenosine) (EC 2.4.2.1), encoded by (HMPREF9386_RS08845 or HMPREF9386_RS08850) or (WP_032909800.1 or WP_002915100.1).
- Deoxyguanosine + phosphate <-> 2-Deoxy-D-ribose 1-phosphate + Guanine in the cytosol. Purine-Nucleoside Phosphorylase (Deoxyguanosine) (EC 2.4.2.1, 2.4.2.4), encoded by (HMPREF9386_RS08845 or HMPREF9386_RS08850) or (WP_002915100.1 or WP_032909800.1).
- Guanosine + phosphate <-> Guanine + alpha-D-Ribose 1-phosphate in the cytosol. Purine-Nucleoside Phosphorylase (Guanosine) (EC 2.4.2.1, 2.4.2.15), encoded by (HMPREF9386_RS08850 or HMPREF9386_RS08845) or (WP_002915100.1 or WP_032909800.1).
- Nebularine + phosphate <-> Purine + alpha-D-Ribose 1-phosphate in the cytosol. Purine nucleoside:orthophosphate ribosyltransferase, encoded by WP_032909800.1 or WP_002915100.1.
- phosphate + Urate-3-ribonucleoside <-> alpha-D-Ribose 1-phosphate + Urate in the cytosol. Urate-3-ribonucleoside:orthophosphate D-ribosyltransferase, encoded by HMPREF9386_RS07795 or WP_002904375.1.
- 5-Phospho-alpha-D-ribose 1-diphosphate + Xanthine -> Diphosphate + Xanthosine 5-phosphate in the cytosol. xanthine phosphoribosyltransferase (EC 2.4.2.22, 2.4.2.8), encoded by 888813.3.673.peg.
- Diphosphate + Xanthosine 5-phosphate <-> 5-Phospho-alpha-D-ribose 1-diphosphate + Xanthine in the cytosol. Xanthine phosphoribosyltransferase, reversible (EC 2.4.2.22, 2.4.2.8), encoded by HMPREF9386_RS03860 or (WP_002915256.1 or HMPREF9386_RS08275).